Galactose metabolism in Bacillus thuringiensis serovar kurstaki str. HD73
Subsystem of Path2Models BMID000000142087, a genome-scale metabolic model of Bacillus thuringiensis serovar kurstaki str. HD73. It holds 10 reactions and 10 genes.
The model assigns no subsystems; reactions are grouped by the KEGG pathway of their KEGG reaction, so a group may be only a fragment of its pathway. Arrows are two-way because the pipeline did not curate directions.

1. alpha-D-Glucose 1-phosphate 1,6-phosphomutase, EC 5.4.2.10, 5.4.2.2, 5.4.2.5, 5.4.2.6, 5.4.2.8
   alpha-D-glucose 6-phosphate(2-) <=> alpha-D-glucose 1-phosphate(2-)  (intracellular)
   Genes: HD73_5217
   KEGG R00959

2. UTP:alpha-D-glucose-1-phosphate uridylyltransferase, EC 2.7.7.9
   H(+) + diphosphate(3-) + UDP-D-glucose(2-) <=> H(+) + UTP (3-) + alpha-D-glucose 1-phosphate(2-)  (intracellular)
   Genes: HD73_5216 or HD73_5678
   KEGG R00289

3. UTP:D-Tagatose 6-phosphate 1-phosphotransferase, EC 2.7.1.11
   2 H(+) + D-tagatose 1,6-bisphosphate + UDP <=> UTP (3-) + D-tagatofuranose 6-phosphate(2-)  (intracellular)
   Genes: HD73_4894
   KEGG R03238

4. ATP:D-tagatose-6-phosphate 1-phosphotransferase, EC 2.7.1.11, 2.7.1.144, 2.7.1.145, 2.7.1.56
   H(+) + D-tagatose 1,6-bisphosphate + ADP <=> ATP + D-tagatofuranose 6-phosphate(2-)  (intracellular)
   Genes: HD73_4894
   KEGG R03236

5. CTP:D-Tagatose 6-phosphate 1-phosphotransferase, EC 2.7.1.11
   2 H(+) + D-tagatose 1,6-bisphosphate + CDP <=> CTP(3-) + D-tagatofuranose 6-phosphate(2-)  (intracellular)
   Genes: HD73_4894
   KEGG R03237

6. ITP:D-Tagatose 6-phosphate 1-phosphotransferase, EC 2.7.1.11
   2 H(+) + D-tagatose 1,6-bisphosphate + IDP <=> ITP(3-) + D-tagatofuranose 6-phosphate(2-)  (intracellular)
   Genes: HD73_4894
   KEGG R03239

7. ATP:alpha-D-glucose 6-phosphotransferase, EC 2.7.1.1, 2.7.1.2
   H(+) + alpha-D-glucose 6-phosphate(2-) + ADP <=> ATP + alpha-D-glucose  (intracellular)
   Genes: HD73_4567
   KEGG R01786

8. alpha-D-Glucose 6-phosphate phosphohydrolase, EC 3.1.3.9
   H2O + alpha-D-glucose 6-phosphate(2-) <=> phosphate + alpha-D-glucose  (intracellular)
   Genes: HD73_4567
   KEGG R01788

9. sucrose glucohydrolase, EC 3.2.1.10, 3.2.1.20, 3.2.1.26, 3.2.1.48
   sucrose + H2O <=> beta-D-fructofuranose + D-glucopyranose  (intracellular)
   Genes: HD73_0500 or HD73_4300
   KEGG R00801, R06087

10. UDP-glucose 4-epimerase, EC 5.1.3.2
   UDP-D-glucose(2-) <=> UDP-alpha-D-galactose  (intracellular)
   Genes: HD73_0326 or HD73_0576 or HD73_5863
   KEGG R00291

Genes: HD73_5217, HD73_4567, HD73_5216, HD73_5678, HD73_4894, HD73_0500, HD73_4300, HD73_0326, HD73_0576, HD73_5863